One subsystem of BiGGr 562_13775, a genome-scale metabolic model of Escherichia coli (genome 562.13775): 331 reactions.
The model file names no subsystems; reactions are grouped by the subsystem or pathway that their identifiers have in BiGG, VMH, KEGG or MetaCyc, so a group may be only a fragment of its pathway.

Boundary reactions, extracellular space, both ways: hydrogenphosphate; carbon dioxide; iron(3+); hydron; manganese(2+); iron(2+); D-glucopyranose; zinc(2+); magnesium(2+); cob(I)alamin(1-); calcium(2+); nickel(2+); copper(2+); selenate; cobalt(2+); water; molybdate; sulfate; ammonium; potassium(1+); sodium(1+); chloride; dioxygen; tungstate; selenite(2-).

Boundary reactions, extracellular space, leaves the system: L-methionine; L-methionine (S)-S-oxide; N-acetyl-D-glucosamine; cellobiose; (R)-carnitine; hypoxanthine; L-isoleucine zwitterion; choline; (S)-lactate; L-leucine zwitterion; D-gluconate; nitrate; L-ornithinium(1+); L-glutamine; L-proline; glycerol; D-mannopyranose; adenine; gamma-aminobutyric acid; acetate; 2-oxoglutarate(2-); L-alanine; L-argininium(1+); L-aspartate(1-); pyruvate; succinate(2-); thymidine; D-ribofuranose; L-tyrosine; cytidine; 2'-deoxycytidine; fumarate(2-); D-glucitol; L-glutamate(1-); guanine; biotinate; 1,4-butanediammonium; spermidine(3+); thymine; xanthosine; 1-(5-hydroxy-2-oxo-2,3-dihydroimidazol-4-yl)urea; uracil; L-valine zwitterion; 7H-xanthine; 2'-deoxyguanosine; aldehydo-L-arabinose; beta-D-fructofuranose; alpha-D-galactose; D-xylopyranose; 2'-deoxyuridine; formate; glycine; dihydrogen; L-lysinium(1+); L-serine; thiamine(1+); L-tryptophan zwitterion; 2'-deoxyinosine; FMN; glutathione disulfide(2-); trimethylamine N-oxide; acetaldehyde; melibiose; sucrose; alpha,alpha-trehalose; palmitoleate; (R)-lactate; myristoleate; hydrogen sulfide; glutathionate(1-); meso-2,6-diaminopimelic acid dizwitterion; N-acetyl-beta-neuraminate; adenosine 5'-monophosphate(2-); dihydroxyacetone; alpha-L-fucose; D-Methionine; L-tartrate(2-); taurine; Maltopentaose; D-glyceraldehyde; D-glucopyranuronate; NMN(-); carbamimidic acid; beta-D-fructofuranose 6-phosphate(2-); L-rhamnopyranose; tetradecanoate; glycolate; D-glucopyranose 6-phosphate(2-); 2-dehydro-3-deoxy-D-gluconate; S-methyl-L-methionine; galactarate(2-); L-idonate; 3H-indole; trans-3-coumarate; acetoacetate; N-acetyl-D-mannosamine; aldehydo-D-galacturonate; adenosine; inosine; sn-glycerol 3-phosphate(2-); butyrate; lactose; octadecanoate; nicotinate; 2'-deoxyadenosine; D-serine; alpha-D-glucosamine 6-phosphate(1-); cadaverine(2+); oleate; cyanate; D-galactonate; glycine betaine; sulfite; L-ascorbic acid; beta-alanine; agmatinium(2+); myo-inositol hexakisphosphate(12-); hydrogenphosphite; hexanoate; L-lyxopyranose; N-Acetylmuramate; decanoate; aldehydo-D-allose; octanoate; 4-(trimethylammonio)butanoate; L-xylulose; GDP(3-); GTP(4-); trimethylammonium; D-fructofuranuronate; Maltotriose; cobinamide; Aerobactin; Coprogen; methane; cobamamide; propionate; nitric oxide; Flavin adenine dinucleotide oxidized; methanol; Fe(III)dicitrate; Fe(III)hydroxamate; Ferrichrome; Fe-enterobactin; Generic ferrioxamine-Fe-III; 3'-AMP(2-); guanosine 3'-monophosphate(2-); 3'-UMP(2-); D-glycerate; (enterobacterial common antigen)x4 core oligosaccharide lipid A.

Boundary reactions, extracellular space, leaves the system: (R)-malate(2-); mercury(2+); ferroheme b(2-); methanesulfonate; 2',3'-cyclic AMP(1-); 2',3'-cyclic GMP(1-); 2',3'-cyclic UMP(1-); sulfonatoacetate; butane-1-sulfonate; ethanesulfonate; tyraminium; IMP(2-); Fe(III)hydoxamate, unloaded; 2,3-diaminopropionate; cadmium(2+); enterobactin; Ferrichrome minus Fe(III); L-cysteinylglycine zwitterion; N,N'-diacetylchitobiose; guanosine 5'-monophosphate(2-); hydrogen peroxide; uridine 5'-monophosphate(2-); pyridoxaminium(1+); fructosyllysine(1+); Phosphoethanolamine KDO(2)-lipid (A); Hepta-acylated core oligosaccharide lipid A (E. coli); ethanolaminium(1+); hexadecanoate; D-glucarate(2-); D-alanine; D-mannitol; maltose; (R)-pantothenate; L-asparagine; citrate(3-); (S)-malate(2-); nitrite; 2-ammonio-2-deoxy-D-glucopyranose; myo-inositol; L-phenylalanine zwitterion; L-threonine zwitterion; uridine; dodecanoate; D-ribofuranose 5-phosphate(2-); glycerol 2-phosphate(2-); Hepta-acylated KDO(2)-lipid (A); cytidine 5'-monophosphate(2-); Maltohexaose; cytosine; ethanol; glycerophosphatidylethanolamine; phenylacetaldehyde; L-histidine zwitterion; dimethyl sulfoxide; (S)-propane-1,2-diol; 3-phenylpropionate; N-acetyl-alpha-D-glucosamine 1-phosphate(2-); galactitol; 1-phosphonato-alpha-D-glucuronate(3-); O-phosphonato-L-threonine(2-); formaldehyde; pyridoxine; N-acetyl-alpha-D-galactosamine; sulfur dioxide; dimethyl sulfide; N-acetyl-alpha-D-galactosamine 1-phosphate(2-); hydrogen cyanide; O(4)-phosphonatotyrosine(2-); UDP-N-acetyl-alpha-D-glucosamine(2-); UDP-N-acetyl-alpha-D-galactosamine(2-); UDP-alpha-D-glucose(2-); UDP-alpha-D-galactose(2-); UDP-alpha-D-glucuronate(3-); 1,4-alpha-D-glucan; O-phosphonato-L-serine(2-); 5'-xanthylate(2-); 2'-deoxyadenosine 5'-monophosphate(2-); 2'-deoxyinosine 5'-phosphate(2-); isethionate; arsenite(3-); thiocyanate; Ferric 2,3-dihydroxybenzoylserine; Ferroxamine minus Fe(3); choline alfoscerate; sn-glycero-3-phosphoglycerol(1-); 1-(sn-glycero-3-O-phosphonato)-1D-myo-inositol; sn-glycero-3-phosphoserine(1-); 2-phenylethanaminium; 3,4-dihydroxyphenylacetaldehyde; L-cysteine zwitterion; guanosine; orotate; 2-(alpha-D-mannosyl)-D-glycerate; L-methionine (R)-S-oxide; 2'-deoxyguanosine 5'-monophosphate(2-); (4-hydroxyphenyl)acetaldehyde; 3-(3-hydroxyphenyl)propanoate; alpha-D-mannose 6-phosphate(2-); Thiosulfate; dinitrogen oxide; Maltotetraose; D-alanyl-D-alanine zwitterion; dTMP(2-); (R)-lipoic acid; pyridoxal; D-glucopyranose 1-phosphate(2-); L-prolinylglycine zwitterion; beta-D-galactose; dUMP(2-); (R)-propane-1,2-diol; superoxide; alpha-D-galactose 1-phosphate(2-); 2'-deoxycytosine 5'-monophosphate(2-); 2',3'-cyclic CMP(1-); 3'-CMP(2-); 7H-purine-2,6,8-triol; shikimate; Coprogen unloaded (no Fe(III)); silver(1+); D-cysteine zwitterion; O-acetyl-L-serine; copper(1+); aerobactinate(3-); dopaminium(1+); D-tartrate(2-); L-galactonate; L-homoserine; (S)-carnitine; L-alanine-D-glutamate-meso-2,6-diaminoheptanedioate-D-alanine; 5-dehydro-D-gluconate; L-alanine-D-glutamate-meso-2,6-diaminoheptanedioate; psicosyllysine(1+); N-Acetyl-D-glucosamine(anhydrous)N-Acetylmuramic acid; propanal; L-alanyl-D-glutamate(1-); S-methyl-5-thio-D-ribofuranose; L-alanyl-L-glutamate(1-); tetracycline zwitterion; minocycline zwitterion; hydroquinone O-beta-D-glucopyranoside; D-xylonate; (2R,4S)-2-methyltetrahydrofuran-2,3,3,4-tetrol; doxorubicin; 3-sulfopropanediol(1-); caesium(1+); Fusidic acid; methylphosphonate(1-); chloramphenicol; novobiocin; 2-deoxy-D-glucopyranose.

Boundary reactions, extracellular space, leaves the system: 6-sulfo-alpha-D-quinovose(1-); N-(4-aminobenzoyl)-L-glutamate; rifampicin; 1-O-methyl-Beta-D-glucuronate; (-)-quinic acid; 3-hydroxypropionate.

Subsystem: Extracellular exchange